Legionella pneumophila subsp. pneumophila str. Philadelphia 1 SEED model (ModelSEED/ProjectNotebooks): Proline Synthesis
Organism: Legionella pneumophila subsp. pneumophila str. Philadelphia 1
4 reactions and 3 genes.

1. ATP:L-glutamate 5-phosphotransferase, EC 2.7.2.11
   ATP + L-Glutamate + H+ <=> ADP + L-Glutamyl 5-phosphate  (cytosol)
   Genes: peg.429

2. L-Glutamate-5-semialdehyde:NADP+ 5-oxidoreductase (phosphorylationg), EC 1.2.1.41
   NADPH + L-Glutamyl 5-phosphate => NADP + Phosphate + L-Glutamate5-semialdehyde  (cytosol)
   Genes: peg.428

3. L-Proline:NAD+ 5-oxidoreductase, EC 1.5.1.2
   NAD + L-Proline <=> NADH + H+ + 1-Pyrroline-5-carboxylate  (cytosol)
   Genes: peg.851

4. L-Proline:NADP+ 5-oxidoreductase, EC 1.5.1.2
   NADP + L-Proline <=> NADPH + H+ + 1-Pyrroline-5-carboxylate  (cytosol)
   Genes: peg.851

Genes: peg.429, peg.851, peg.428